Benzoate degradation - Pedobacter sp. D749
KEGG pathway pev00362
Organism: Pedobacter sp. D749 (Prokaryotes > Bacteria > Bacteroidota > Pedobacter)
The steps and any description are KEGG's general ones. This genome's genes are matched to them by orthology.
Only part of this genome's gene assignments is listed here.
Class: Metabolism > Xenobiotics biodegradation and metabolism

## Reactions
* 3-Hydroxypimeloyl-CoA => 3-Oxopimeloyl-CoA. 3-Hydroxypimeloyl-CoA + NAD+ <=> 3-Oxopimeloyl-CoA + NADH + H+ (R05305, EC 1.1.1.35). Catalysed by 3-hydroxyacyl-CoA dehydrogenase: KYH19_16825.
* Glutaryl-CoA => Crotonoyl-CoA. Glutaryl-CoA + Electron-transferring flavoprotein <=> Crotonoyl-CoA + Reduced electron-transferring flavoprotein + CO2 (R02488, EC 1.3.8.6). Catalysed by glutaryl-CoA dehydrogenase: KYH19_13600.
* Acetoacetyl-CoA => Acetyl-CoA. 2 Acetyl-CoA <=> CoA + Acetoacetyl-CoA (R00238, EC 2.3.1.9). Catalysed by acetyl-CoA C-acetyltransferase: KYH19_06090.
